Leukotriene metabolism in Homo sapiens (part 2 of 2)
Subsystem of blankName (saracardoso/Metabolic_Models), a genome-scale metabolic model of Homo sapiens. It holds 169 reactions and 205 genes.

85. MAR01160, EC 6.2.1.3
   5-oxo-12(R)-hydroxy-eicosa-(8E,10E,14Z)-trienoyl-CoA + AMP + PPi => 6,7-dihydro-5-oxo-LTB4 + ATP + CoA  (peroxisome)
   Genes: ACSL4 or ACSBG1 or ACSL3 or ACSBG2 or SLC27A2 or ACSL1 or ACSL6 or ACSL5 or MEIKIN
   Evidence: PMID 9784915 Closed in the default model.

86. MAR01161, EC 1.3.3.6
   5-oxo-12(R)-hydroxy-eicosa-(8E,10E,14Z)-trienoyl-CoA + O2 => 5-oxo-12(R)-hydroxy-eicosa-(2E,8E,10E,14Z)-tetraenoyl-CoA + H2O2  (mitochondria)
   Genes: ACOX3 or ACOX1
   Evidence: PMID 7649996

87. MAR01163, EC 4.2.1.17
   5-oxo-12(R)-hydroxy-eicosa-(2E,8E,10E,14Z)-tetraenoyl-CoA + H2O => 3(S),12(R)-dihydroxy-5-oxo-eicosa-(8E,10E,14Z)-trienoyl-CoA  (mitochondria)
   Genes: HADHA and EHHADH and ECHS1
   Evidence: PMID 7649996

88. MAR01165, EC 1.1.1.35, 1.1.1.211
   3(S),12(R)-dihydroxy-5-oxo-eicosa-(8E,10E,14Z)-trienoyl-CoA + NAD+ => 3,5-dioxo-12(R)-hydroxy-eicosa-(8E,10E,14Z)-trienoyl-CoA + H+ + NADH  (mitochondria)
   Genes: HSD17B10 and HADHA and HADH
   Evidence: PMID 7649996

89. MAR01167, EC 2.3.1.16, 1.1.1.211
   3,5-dioxo-12(R)-hydroxy-eicosa-(8E,10E,14Z)-trienoyl-CoA + CoA => 3-oxo-10(R)-hydroxy-octadeca-(6E,8E,12Z)-trienoyl-CoA + acetyl-CoA  (mitochondria)
   Genes: HADHA and HADHB and ACAA2
   Evidence: PMID 7649996

90. MAR01170, EC 3.1.2.2
   3-oxo-10(R)-hydroxy-octadeca-(6E,8E,12Z)-trienoyl-CoA + H2O => 3-oxo-10(R)-hydroxy-octadeca-(6E,8E,12Z)-trienoate + CoA + H+  (mitochondria)
   Genes: ACOT7 or ACOT2 or BAAT or ACOT4 or ACOT1 or ACOT6
   Evidence: PMID 11673457

91. MAR01162, EC 1.3.3.6
   5-oxo-12(R)-hydroxy-eicosa-(8E,10E,14Z)-trienoyl-CoA + O2 => 5-oxo-12(R)-hydroxy-eicosa-(2E,8E,10E,14Z)-tetraenoyl-CoA + H2O2  (peroxisome)
   Genes: ACOX3 or ACOX1
   Evidence: PMID 7649996

92. MAR01164, EC 4.2.1.17
   5-oxo-12(R)-hydroxy-eicosa-(2E,8E,10E,14Z)-tetraenoyl-CoA + H2O => 3(S),12(R)-dihydroxy-5-oxo-eicosa-(8E,10E,14Z)-trienoyl-CoA  (peroxisome)
   Genes: HADHA and EHHADH and ECI1 and ECI2
   Evidence: PMID 7649996

93. MAR01166, EC 1.1.1.35, 1.1.1.211
   3(S),12(R)-dihydroxy-5-oxo-eicosa-(8E,10E,14Z)-trienoyl-CoA + NAD+ => 3,5-dioxo-12(R)-hydroxy-eicosa-(8E,10E,14Z)-trienoyl-CoA + H+ + NADH  (peroxisome)
   Genes: ACAA1 and EHHADH and HSD17B4
   Evidence: PMID 7649996

94. MAR01168, EC 2.3.1.16
   3,5-dioxo-12(R)-hydroxy-eicosa-(8E,10E,14Z)-trienoyl-CoA + CoA => 3-oxo-10(R)-hydroxy-octadeca-(6E,8E,12Z)-trienoyl-CoA + acetyl-CoA  (peroxisome)
   Genes: ACAA1 and MYO5B
   Evidence: PMID 7649996

95. MAR01171, EC 3.1.2.2
   3-oxo-10(R)-hydroxy-octadeca-(6E,8E,12Z)-trienoyl-CoA + H2O => 3-oxo-10(R)-hydroxy-octadeca-(6E,8E,12Z)-trienoate + CoA + H+  (peroxisome)
   Genes: ACOT7 or ACOT2 or BAAT or ACOT4 or ACOT1 or ACOT6
   Evidence: PMID 11673457

96. MAR01186
   5-oxo-(6E)-12-epi-LTB4 <=> 5-oxo-12-HETE  (cytosol)
   Evidence: PMID 1326548, 7929234

97. MAR01190, EC 1.1.1.184
   5-oxo-(6E)-12-epi-LTB4 + H+ + NADPH <=> 6-trans-12-epi-LTB4 + NADP+  (cytosol)
   Genes: DHRS4 or CBR1 or CBR3
   Evidence: PMID 9694844

98. MAR01191, EC 1.1.1.184
   5-oxo-(6E)-12-epi-LTB4 + H+ + NADPH <=> 6-trans-12-epi-LTB4 + NADP+  (mitochondria)
   Genes: DHRS4 or CBR1 or CBR3
   Evidence: PMID 9694844

99. MAR01192, EC 1.1.1.184
   5-oxo-(6E)-12-epi-LTB4 + H+ + NADPH <=> 6-trans-12-epi-LTB4 + NADP+  (peroxisome)
   Genes: DHRS4 or CBR1 or CBR3
   Evidence: PMID 9694844

100. MAR01193, EC 1.14.14.1
   5-oxo-(6E)-12-epi-LTB4 + H+ + NADPH <=> 6,7-dihydro-5-oxo-12-epi-LTB4 + NADP+  (cytosol)
   Genes: CYP3A43 or CYP2D6 or CYP3A5 or CYP2C18 or CYP2E1 or CYP2J2 or CYP19A1 or CYP1B1 or CYP2C9 or CYP2C8 or CYP1A1 or CYP1A2 or CYP4B1 or CYP2U1 or CYP3A4 or CYP3A7 or CYP2C19 or CYP2S1 or CYP4F11 or CYP4Z1 or CYP4F12 or CYP4X1 or CYP4F8 or CYP2B6 or CYP2F1 or CYP2A13 or CYP2A7 or CYP2A6 or CYP3A7-CYP3A51P
   Evidence: PMID 9694844

101. MAR01197
   6,7-dihydro-12-epi-LTB4 + NADP+ <=> 6,7-dihydro-5-oxo-12-epi-LTB4 + H+ + NADPH  (cytosol)

102. MAR01200, EC 6.2.1.3
   5-oxo-12(S)-hydroxy-eicosa-(8E,10E,14Z)-trienoyl-CoA + AMP + PPi <=> 6,7-dihydro-5-oxo-12-epi-LTB4 + ATP + CoA  (cytosol)
   Genes: ACSL4 or ACSBG1 or ACSL3 or ACSBG2 or SLC27A2 or ACSL1 or ACSL6 or ACSL5 or MEIKIN
   Evidence: PMID 9784915

103. MAR01194, EC 1.14.14.1
   5-oxo-(6E)-12-epi-LTB4 + H+ + NADPH <=> 6,7-dihydro-5-oxo-12-epi-LTB4 + NADP+  (mitochondria)
   Genes: CYP3A43 or CYP2D6 or CYP3A5 or CYP2C18 or CYP2E1 or CYP2J2 or CYP19A1 or CYP1B1 or CYP2C9 or CYP2C8 or CYP1A1 or CYP1A2 or CYP4B1 or CYP2U1 or CYP3A4 or CYP3A7 or CYP2C19 or CYP2S1 or CYP4F11 or CYP4Z1 or CYP4F12 or CYP4X1 or CYP4F8 or CYP2B6 or CYP2F1 or CYP2A13 or CYP2A7 or CYP2A6 or CYP3A7-CYP3A51P
   Evidence: PMID 9694844

104. MAR01198
   6,7-dihydro-12-epi-LTB4 + NADP+ <=> 6,7-dihydro-5-oxo-12-epi-LTB4 + H+ + NADPH  (mitochondria)

105. MAR01201, EC 6.2.1.3
   5-oxo-12(S)-hydroxy-eicosa-(8E,10E,14Z)-trienoyl-CoA + AMP + PPi <=> 6,7-dihydro-5-oxo-12-epi-LTB4 + ATP + CoA  (mitochondria)
   Genes: ACSL4 or ACSBG1 or ACSL3 or ACSBG2 or SLC27A2 or ACSL1 or ACSL6 or ACSL5 or MEIKIN
   Evidence: PMID 9784915

106. MAR01195, EC 1.14.14.1
   5-oxo-(6E)-12-epi-LTB4 + H+ + NADPH <=> 6,7-dihydro-5-oxo-12-epi-LTB4 + NADP+  (endoplasmic reticulum)
   Genes: CYP3A43 or CYP2D6 or CYP3A5 or CYP2C18 or CYP2E1 or CYP2J2 or CYP19A1 or CYP1B1 or CYP2C9 or CYP2C8 or CYP1A1 or CYP1A2 or CYP4B1 or CYP2U1 or CYP3A4 or CYP3A7 or CYP2C19 or CYP2S1 or CYP4F11 or CYP4Z1 or CYP4F12 or CYP4X1 or CYP4F8 or CYP2B6 or CYP2F1 or CYP2A13 or CYP2A7 or CYP2A6 or CYP3A7-CYP3A51P
   Evidence: PMID 9694844

107. MAR01202, EC 6.2.1.3
   5-oxo-12(S)-hydroxy-eicosa-(8E,10E,14Z)-trienoyl-CoA + AMP + PPi <=> 6,7-dihydro-5-oxo-12-epi-LTB4 + ATP + CoA  (endoplasmic reticulum)
   Genes: ACSL4 or ACSBG1 or ACSL3 or ACSBG2 or SLC27A2 or ACSL1 or ACSL6 or ACSL5 or MEIKIN
   Evidence: PMID 9784915

108. MAR01196, EC 1.14.14.1
   5-oxo-(6E)-12-epi-LTB4 + H+ + NADPH <=> 6,7-dihydro-5-oxo-12-epi-LTB4 + NADP+  (peroxisome)
   Genes: CYP3A43 or CYP2D6 or CYP3A5 or CYP2C18 or CYP2E1 or CYP2J2 or CYP19A1 or CYP1B1 or CYP2C9 or CYP2C8 or CYP1A1 or CYP1A2 or CYP4B1 or CYP2U1 or CYP3A4 or CYP3A7 or CYP2C19 or CYP2S1 or CYP4F11 or CYP4Z1 or CYP4F12 or CYP4X1 or CYP4F8 or CYP2B6 or CYP2F1 or CYP2A13 or CYP2A7 or CYP2A6 or CYP3A7-CYP3A51P
   Evidence: PMID 9694844

109. MAR01199
   6,7-dihydro-12-epi-LTB4 + NADP+ <=> 6,7-dihydro-5-oxo-12-epi-LTB4 + H+ + NADPH  (peroxisome)

110. MAR01203, EC 6.2.1.3
   5-oxo-12(S)-hydroxy-eicosa-(8E,10E,14Z)-trienoyl-CoA + AMP + PPi <=> 6,7-dihydro-5-oxo-12-epi-LTB4 + ATP + CoA  (peroxisome)
   Genes: ACSL4 or ACSBG1 or ACSL3 or ACSBG2 or SLC27A2 or ACSL1 or ACSL6 or ACSL5 or MEIKIN
   Evidence: PMID 9784915

111. MAR01204, EC 1.3.3.6
   5-oxo-12(S)-hydroxy-eicosa-(8E,10E,14Z)-trienoyl-CoA + O2 => 5-oxo-12(S)-hydroxy-eicosa-(2E,8E,10E,14Z)-tetraenoyl-CoA + H2O2  (mitochondria)
   Genes: ACOX3 or ACOX1
   Evidence: PMID 7649996

112. MAR01206, EC 4.2.1.17
   5-oxo-12(S)-hydroxy-eicosa-(2E,8E,10E,14Z)-tetraenoyl-CoA + H2O => 3(S),12(S)-dihydroxy-5-oxo-eicosa-(8E,10E,14Z)-trienoyl-CoA  (mitochondria)
   Genes: HADHA and EHHADH and ECHS1
   Evidence: PMID 7649996

113. MAR01208, EC 1.1.1.35, 1.1.1.211
   3(S),12(S)-dihydroxy-5-oxo-eicosa-(8E,10E,14Z)-trienoyl-CoA + NAD+ => 3,5-dioxo-12(S)-hydroxy-eicosa-(8E,10E,14Z)-trienoyl-CoA + H+ + NADH  (mitochondria)
   Genes: HSD17B10 and HADHA and HADH
   Evidence: PMID 7649996

114. MAR01210, EC 2.3.1.16, 1.1.1.211
   3,5-dioxo-12(S)-hydroxy-eicosa-(8E,10E,14Z)-trienoyl-CoA + CoA => 3-oxo-10(S)-hydroxy-octadeca-(6E,8E,12Z)-trienoyl-CoA + acetyl-CoA  (mitochondria)
   Genes: HADHA and HADHB and ACAA2
   Evidence: PMID 7649996

115. MAR01212, EC 3.1.2.2
   3-oxo-10(S)-hydroxy-octadeca-(6E,8E,12Z)-trienoyl-CoA + H2O => 3-oxo-10(S)-hydroxy-octadeca-(6E,8E,12Z)-trienoate + CoA + H+  (mitochondria)
   Genes: ACOT7 or ACOT2 or BAAT or ACOT4 or ACOT1 or ACOT6
   Evidence: PMID 11673457

116. MAR01205, EC 1.3.3.6
   5-oxo-12(S)-hydroxy-eicosa-(8E,10E,14Z)-trienoyl-CoA + O2 => 5-oxo-12(S)-hydroxy-eicosa-(2E,8E,10E,14Z)-tetraenoyl-CoA + H2O2  (peroxisome)
   Genes: ACOX3 or ACOX1
   Evidence: PMID 7649996

117. MAR01207, EC 4.2.1.17
   5-oxo-12(S)-hydroxy-eicosa-(2E,8E,10E,14Z)-tetraenoyl-CoA + H2O => 3(S),12(S)-dihydroxy-5-oxo-eicosa-(8E,10E,14Z)-trienoyl-CoA  (peroxisome)
   Genes: HADHA and EHHADH and ECI1 and ECI2
   Evidence: PMID 7649996

118. MAR01209, EC 1.1.1.35, 1.1.1.211
   3(S),12(S)-dihydroxy-5-oxo-eicosa-(8E,10E,14Z)-trienoyl-CoA + NAD+ => 3,5-dioxo-12(S)-hydroxy-eicosa-(8E,10E,14Z)-trienoyl-CoA + H+ + NADH  (peroxisome)
   Genes: ACAA1 and EHHADH and HSD17B4
   Evidence: PMID 7649996

119. MAR01211, EC 2.3.1.16
   3,5-dioxo-12(S)-hydroxy-eicosa-(8E,10E,14Z)-trienoyl-CoA + CoA => 3-oxo-10(S)-hydroxy-octadeca-(6E,8E,12Z)-trienoyl-CoA + acetyl-CoA  (peroxisome)
   Genes: ACAA1 and MYO5B
   Evidence: PMID 7649996

120. MAR01213, EC 3.1.2.2
   3-oxo-10(S)-hydroxy-octadeca-(6E,8E,12Z)-trienoyl-CoA + H2O => 3-oxo-10(S)-hydroxy-octadeca-(6E,8E,12Z)-trienoate + CoA + H+  (peroxisome)
   Genes: ACOT7 or ACOT2 or BAAT or ACOT4 or ACOT1 or ACOT6
   Evidence: PMID 11673457

121. MAR01245, EC 1.1.1.184
   20-COOH-10,11-dihydro-LTB4 + NADP+ => 20-COOH-LTB4 + H+ + NADPH  (mitochondria)
   Genes: DHRS4 or CBR1 or CBR3
   Evidence: PMID 9862787, 8847485

122. MAR01247
   20-COOH-LTB4 + CoA + FAD + H2O + NAD+ => 18-COOH-LTB4 + acetyl-CoA + FADH2 + H+ + NADH  (mitochondria)

123. MAR01249, EC 6.2.1.3
   20-COOH-LTB4 + ATP + CoA <=> 20-CoA-20-oxo-LTB4 + AMP + PPi  (mitochondria)
   Genes: ACSL4 or ACSBG1 or ACSL3 or ACSBG2 or SLC27A2 or ACSL1 or ACSL6 or ACSL5 or MEIKIN
   Evidence: PMID 9784915

124. MAR01253, EC 1.3.3.6
   20-CoA-20-oxo-LTB4 + O2 => (18E)-20-oxo-20-CoA-LTB4 + H2O2  (mitochondria)
   Genes: ACOX3 or ACOX1
   Evidence: PMID 12054595

125. MAR01255, EC 4.2.1.17
   (18E)-20-oxo-20-CoA-LTB4 + H2O => 20-CoA-20-oxo-18r-hydroxy-LTB4  (mitochondria)
   Genes: HADHA and EHHADH and ECHS1
   Evidence: PMID 12054595

126. MAR01257, EC 1.1.1.35, 1.1.1.211
   20-CoA-20-oxo-18r-hydroxy-LTB4 + NAD+ => 18,20-dioxo-20-CoA-LTB4 + H+ + NADH  (mitochondria)
   Genes: HSD17B10 and HADHA and HADH
   Evidence: PMID 12054595

127. MAR01259, EC 2.3.1.16, 1.1.1.211
   18,20-dioxo-20-CoA-LTB4 + CoA => 18-CoA-18-oxo-dinor-LTB4 + acetyl-CoA  (mitochondria)
   Genes: HADHA and HADHB and ACAA2
   Evidence: PMID 12054595

128. MAR01261, EC 3.1.2.2
   18-CoA-18-oxo-dinor-LTB4 + H2O => CoA + H+ + omega-carboxy-trinor-LTB4  (mitochondria)
   Genes: ACOT7 or ACOT2 or BAAT or ACOT4 or ACOT1 or ACOT6
   Evidence: PMID 11673457

129. MAR01246, EC 1.1.1.184
   20-COOH-10,11-dihydro-LTB4 + NADP+ => 20-COOH-LTB4 + H+ + NADPH  (peroxisome)
   Genes: DHRS4 or CBR1 or CBR3
   Evidence: PMID 9862787, 8847485

130. MAR01251, EC 6.2.1.3
   20-COOH-LTB4 + ATP + CoA <=> 20-CoA-20-oxo-LTB4 + AMP + PPi  (peroxisome)
   Genes: ACSL4 or ACSBG1 or ACSL3 or ACSBG2 or SLC27A2 or ACSL1 or ACSL6 or ACSL5 or MEIKIN
   Evidence: PMID 9784915

131. MAR01254, EC 1.3.3.6
   20-CoA-20-oxo-LTB4 + O2 => (18E)-20-oxo-20-CoA-LTB4 + H2O2  (peroxisome)
   Genes: ACOX3 or ACOX1
   Evidence: PMID 12054595

132. MAR01256, EC 4.2.1.17
   (18E)-20-oxo-20-CoA-LTB4 + H2O => 20-CoA-20-oxo-18r-hydroxy-LTB4  (peroxisome)
   Genes: HADHA and EHHADH and ECI1 and ECI2
   Evidence: PMID 12054595

133. MAR01258, EC 1.1.1.35, 1.1.1.211
   20-CoA-20-oxo-18r-hydroxy-LTB4 + NAD+ => 18,20-dioxo-20-CoA-LTB4 + H+ + NADH  (peroxisome)
   Genes: ACAA1 and EHHADH and HSD17B4
   Evidence: PMID 12054595

134. MAR01260, EC 2.3.1.16
   18,20-dioxo-20-CoA-LTB4 + CoA => 18-CoA-18-oxo-dinor-LTB4 + acetyl-CoA  (peroxisome)
   Genes: ACAA1 and MYO5B
   Evidence: PMID 12054595

135. MAR01262, EC 3.1.2.2
   18-CoA-18-oxo-dinor-LTB4 + H2O => CoA + H+ + omega-carboxy-trinor-LTB4  (peroxisome)
   Genes: ACOT7 or ACOT2 or BAAT or ACOT4 or ACOT1 or ACOT6
   Evidence: PMID 11673457

136. MAR01250, EC 6.2.1.3
   20-COOH-LTB4 + ATP + CoA => 20-CoA-20-oxo-LTB4 + AMP + PPi  (endoplasmic reticulum)
   Genes: ACSL4 or ACSBG1 or ACSL3 or ACSBG2 or SLC27A2 or ACSL1 or ACSL6 or ACSL5 or MEIKIN
   Evidence: PMID 9784915 Closed in the default model.

137. MAR01263, EC 6.2.1.3
   10,11-dihydro-LTB4-CoA + AMP + PPi => 10,11-dihydro-LTB4 + ATP + CoA  (cytosol)
   Genes: ACSL4 or ACSBG1 or ACSL3 or ACSBG2 or SLC27A2 or ACSL1 or ACSL6 or ACSL5 or MEIKIN
   Evidence: PMID 9784915 Closed in the default model.

138. MAR01265, EC 6.2.1.3
   10,11-dihydro-LTB4-CoA + AMP + PPi => 10,11-dihydro-LTB4 + ATP + CoA  (endoplasmic reticulum)
   Genes: ACSL4 or ACSBG1 or ACSL3 or ACSBG2 or SLC27A2 or ACSL1 or ACSL6 or ACSL5 or MEIKIN
   Evidence: PMID 9784915 Closed in the default model.

139. MAR01235, EC 1.14.13.30
   10,11-dihydro-LTB4 + H+ + NADPH + O2 => 20-OH-10,11-dihydro-LTB4 + H2O + NADP+  (endoplasmic reticulum)
   Genes: CYP4F11 or CYP4F22 or CYP4F2 or CYP4F8 or CYP4F3
   Evidence: PMID 9862787, 8244977 Closed in the default model.

140. MAR01237, EC 1.14.13.30
   20-OH-10,11-dihydro-LTB4 + H+ + NADPH + O2 => 10,11-dihydro-20-dihydroxy-LTB4 + H2O + NADP+  (endoplasmic reticulum)
   Genes: CYP4F11 or CYP4F22 or CYP4F2 or CYP4F8 or CYP4F3
   Evidence: PMID 9862787, 8244977 Closed in the default model.

141. MAR01239, EC 1.14.13.30
   10,11-dihydro-20-dihydroxy-LTB4 + H+ + NADPH + O2 => 10,11-dihydro-20-trihydroxy-LTB4 + H2O + NADP+  (endoplasmic reticulum)
   Genes: CYP4F11 or CYP4F22 or CYP4F2 or CYP4F8 or CYP4F3
   Evidence: PMID 9862787, 8244977 Closed in the default model.

142. MAR01270, EC 1.3.3.6
   10,11-dihydro-LTB4-CoA + O2 => 5(S),12(R)-dihydroxy-eicosa-2,8-trans-6,14-cis-tetraenoyl-CoA + H2O2  (mitochondria)
   Genes: ACOX3 or ACOX1
   Evidence: PMID 11368003, 9862787

143. MAR01272, EC 4.2.1.17
   5(S),12(R)-dihydroxy-eicosa-2,8-trans-6,14-cis-tetraenoyl-CoA + H2O => 3(S),5(S),12(R)-trihydroxy-eicosa-8-trans-6,14-cis-trienoyl-CoA  (mitochondria)
   Genes: HADHA and EHHADH and ECHS1
   Evidence: PMID 11368003, 9862787

144. MAR01274, EC 1.1.1.35, 1.1.1.211
   3(S),5(S),12(R)-trihydroxy-eicosa-8-trans-6,14-cis-trienoyl-CoA + NAD+ => 3-oxo-5(S),12(R)-dihydroxy-eicosa-8-trans-6,14-cis-trienoyl-CoA + H+ + NADH  (mitochondria)
   Genes: HSD17B10 and HADHA and HADH
   Evidence: PMID 11368003, 9862787

145. MAR01276, EC 2.3.1.16, 1.1.1.211
   3-oxo-5(S),12(R)-dihydroxy-eicosa-8-trans-6,14-cis-trienoyl-CoA + CoA => 3(S),10(R)-OH-octadeca-6-trans-4,12-cis-trienoyl-CoA + acetyl-CoA  (mitochondria)
   Genes: HADHA and HADHB and ACAA2
   Evidence: PMID 9862787, 11368003

146. MAR01278, EC 3.1.2.2
   3(S),10(R)-OH-octadeca-6-trans-4,12-cis-trienoyl-CoA + H2O => 3(S),10(R)-OH-octadeca-6-trans-4,12-cis-trienoate + CoA + H+  (mitochondria)
   Genes: ACOT7 or ACOT2 or BAAT or ACOT4 or ACOT1 or ACOT6
   Evidence: PMID 11673457

147. MAR01271, EC 1.3.3.6
   10,11-dihydro-LTB4-CoA + O2 => 5(S),12(R)-dihydroxy-eicosa-2,8-trans-6,14-cis-tetraenoyl-CoA + H2O2  (peroxisome)
   Genes: ACOX3 or ACOX1
   Evidence: PMID 11368003, 9862787

148. MAR01273, EC 4.2.1.17
   5(S),12(R)-dihydroxy-eicosa-2,8-trans-6,14-cis-tetraenoyl-CoA + H2O => 3(S),5(S),12(R)-trihydroxy-eicosa-8-trans-6,14-cis-trienoyl-CoA  (peroxisome)
   Genes: HADHA and EHHADH and ECI1 and ECI2
   Evidence: PMID 11368003, 9862787

149. MAR01275, EC 1.1.1.35, 1.1.1.211
   3(S),5(S),12(R)-trihydroxy-eicosa-8-trans-6,14-cis-trienoyl-CoA + NAD+ => 3-oxo-5(S),12(R)-dihydroxy-eicosa-8-trans-6,14-cis-trienoyl-CoA + H+ + NADH  (peroxisome)
   Genes: ACAA1 and EHHADH and HSD17B4
   Evidence: PMID 11368003, 9862787

150. MAR01277, EC 2.3.1.16
   3-oxo-5(S),12(R)-dihydroxy-eicosa-8-trans-6,14-cis-trienoyl-CoA + CoA => 3(S),10(R)-OH-octadeca-6-trans-4,12-cis-trienoyl-CoA + acetyl-CoA  (peroxisome)
   Genes: ACAA1 and MYO5B
   Evidence: PMID 9862787, 11368003

151. MAR01279, EC 3.1.2.2
   3(S),10(R)-OH-octadeca-6-trans-4,12-cis-trienoyl-CoA + H2O => 3(S),10(R)-OH-octadeca-6-trans-4,12-cis-trienoate + CoA + H+  (peroxisome)
   Genes: ACOT7 or ACOT2 or BAAT or ACOT4 or ACOT1 or ACOT6
   Evidence: PMID 11673457

152. MAR01285
   10,11-dihydro-12-epi-LTB4 => 10,11-dihydro-LTB4  (cytosol)
   Evidence: PMID 9862787, 8244977 Closed in the default model.

153. MAR01287, EC 1.14.13.34
   H+ + leukotriene E4 + NADPH + O2 => 20-hydroxy-LTE4 + H2O + NADP+  (peroxisome)
   Evidence: PMID 12054595

154. MAR01288, EC 1.1.1.1
   20-hydroxy-LTE4 + NAD+ => 20-oxo-LTE4 + H+ + NADH  (peroxisome)
   Genes: ADHFE1 or ADH6 or ADH1A or ADH7 or ADH1B or ADH5 or ADH4 or ADH1C
   Evidence: PMID 12054595

155. MAR01289, EC 1.2.1.3
   20-oxo-LTE4 + H2O + NAD+ => 20-COOH-LTE4 + 2 H+ + NADH  (peroxisome)
   Genes: ALDH3A2 or ALDH2 or ALDH1B1 or ALDH9A1 or ALDH7A1
   Evidence: PMID 12054595

156. MAR01290, EC 6.2.1.3
   20-COOH-LTE4-CoA + AMP + PPi <=> 20-COOH-LTE4 + ATP + CoA  (peroxisome)
   Genes: ACSL4 or ACSBG1 or ACSL3 or ACSBG2 or SLC27A2 or ACSL1 or ACSL6 or ACSL5 or MEIKIN
   Evidence: PMID 9784915

157. MAR01291, EC 1.3.3.6
   20-COOH-LTE4-CoA + O2 => (18E)-20-oxo-20-CoA-LTE4 + H2O2  (peroxisome)
   Genes: ACOX3 or ACOX1
   Evidence: PMID 12054595

158. MAR01292, EC 4.2.1.17
   (18E)-20-oxo-20-CoA-LTE4 + H2O => 18(R)-hydroxy-20-oxo-20-CoA-LTE4  (peroxisome)
   Genes: HADHA and EHHADH and ECI1 and ECI2
   Evidence: PMID 12054595

159. MAR01293, EC 1.1.1.35, 1.1.1.211
   18(R)-hydroxy-20-oxo-20-CoA-LTE4 + NAD+ => 20-COOH-18-oxo-LTE4-CoA + H+ + NADH  (peroxisome)
   Genes: ACAA1 and EHHADH and HSD17B4
   Evidence: PMID 12054595, 12054595

160. MAR01294, EC 2.3.1.16
   20-COOH-18-oxo-LTE4-CoA + CoA => acetyl-CoA + omega-COOH-dinor-LTE4-CoA  (peroxisome)
   Genes: ACAA1 and MYO5B
   Evidence: PMID 12054595

161. MAR01295, EC 3.1.2.2
   18-COOH-LTE4 + CoA + H+ <=> H2O + omega-COOH-dinor-LTE4-CoA  (peroxisome)
   Genes: ACOT7 or ACOT2 or BAAT or ACOT4 or ACOT1 or ACOT6
   Evidence: PMID 11673457

162. MAR01296, EC 1.3.3.6
   O2 + omega-COOH-dinor-LTE4-CoA => 18-COOH-(16E)-dinor-LTE5-CoA + H2O2  (peroxisome)
   Genes: ACAA1 or ACOX3 or ACOX1 or ACOX2
   Evidence: PMID 12054595

163. MAR01297, EC 1.3.1.34
   18-COOH-(15E)-dinor-LTE4-CoA + NADP+ <=> 18-COOH-(16E)-dinor-LTE5-CoA + H+ + NADPH  (peroxisome)
   Genes: DECR1 or DECR2
   Evidence: PMID 12054595

164. MAR01298, EC 5.3.3.8
   16e-18-oxo-18-CoA-dinor-LTE4 <=> 18-COOH-(15E)-dinor-LTE4-CoA  (peroxisome)
   Genes: HADHA and EHHADH and ECI1 and ECI2
   Evidence: PMID 12054595

165. MAR01299, EC 4.2.1.17
   16e-18-oxo-18-CoA-dinor-LTE4 + H2O => 16(S)-hydroxy-18-oxo-18-CoA-LTE4  (peroxisome)
   Genes: HADHA and EHHADH and ECI1 and ECI2
   Evidence: PMID 12054595

166. MAR01300, EC 1.1.1.35, 1.1.1.211
   16(S)-hydroxy-18-oxo-18-CoA-LTE4 + NAD+ => 16,18-oxo-18-CoA-dinor-LTE4 + H+ + NADH  (peroxisome)
   Genes: ACAA1 and EHHADH and HSD17B4
   Evidence: PMID 12054595, 12054595

167. MAR01301, EC 2.3.1.16
   16e-18-oxo-18-CoA-dinor-LTE4 + CoA + H2O => acetyl-CoA + 5 H+ + omega-COOH-tetranor-LTE3-CoA  (peroxisome)
   Genes: ACAA1 and MYO5B

168. MAR01303, EC 1.3.3.6
   3 H+ + O2 + omega-COOH-tetranor-LTE3-CoA => (13E)-tetranor-16-oxo-16-CoA-LTE4 + H2O2  (peroxisome)
   Genes: ACOX3 or ACOX1

169. MAR01304, EC 3.1.2.2
   (13E)-tetranor-16-oxo-16-CoA-LTE4 + H2O => (13E)-tetranor-16-carboxy-LTE4 + CoA + H+  (peroxisome)
   Genes: ACOT7 or ACOT2 or BAAT or ACOT4 or ACOT1 or ACOT6
   Evidence: PMID 11673457